beta-Lactam resistance - Mycobacterium avium subsp. paratuberculosis K-10
KEGG pathway mpa01501
Organism: Mycobacterium avium subsp. paratuberculosis K-10 (Prokaryotes > Bacteria > Actinomycetota > Mycobacterium)
Projected from a reference pathway through KEGG orthologs, so not all of it need apply to this organism.
Class: Human Diseases > Drug resistance: antimicrobial

Interactions and regulation (reference wiring, genes placed by orthology)
  beta-Lactam antibiotics inhibits pbpB.
  beta-Lactam antibiotics indirectly activates dppA group (dppA, dppB, dppC, dppD).
  beta-Lactam antibiotics activates MAP_1558c [blaR1].
  MAP_1558c [blaR1] inhibits MAP_1559c [blaI].
  dppA group indirectly activates lpqI.
  lpqI indirectly inhibits MAP_1559c [blaI].

Genes
  lpqI (MAP_3688): LpqI [K01207; EC 3.2.1.52]
  MAP_1559c: BlaI family transcriptional regulator, penicillinase repressor [K02171]
  MAP_1558c: bla regulator protein blaR1 [K02172]
  pbpB (MAP_1903c): PbpB [K03587; EC 3.4.16.4]
  dppD (MAP_0412): oligopeptide transport system ATP-binding protein [K10823, K15583]
  dppA (MAP_0409): oligopeptide transport system substrate-binding protein [K15580]
  dppB (MAP_0410): oligopeptide transport system permease protein [K15581]
  dppC (MAP_0411): oligopeptide transport system permease protein [K15582]
